One subsystem of 1403336.3 (emmamglass/PATHGENN), a genome-scale metabolic model of Porphyromonas gingivalis AJW4: 7 reactions and 7 genes.
The model file names no subsystems; reactions are grouped by the subsystem or pathway that their identifiers have in BiGG, VMH, KEGG or MetaCyc, so a group may be only a fragment of its pathway.
Gene identifiers with a prefix, such as pgt:PGTDC60_0700, appear to be sequence matches in KEGG and can belong to other species.

reaction | equation | compartment | EC | gene rule | PMID
Biotin:CoA ligase (AMP-forming) | BIOT + ATP -> Biotinyl-5-AMP + PPi | cytosol | 6.2.1.11, 6.3.4.10, 6.3.4.11 | pgt:PGTDC60_0700 | -
Biotinyl-5'-AMP:apo-[carboxylase] ligase (AMP-forming) | Apo-[carboxylase] + Biotinyl-5-AMP <-> Holo-[carboxylase] + AMP + 2 H+ | cytosol | 6.3.4.10, 6.3.4.11, 6.3.4.15 | pgt:PGTDC60_0700 | -
Pimelyl-[Acyl-Carrier Protein] Methyl Ester Hydrolase | O-[S-(6-methoxycarbonylhexanoyl)pantetheine-4'-phosphoryl]-L-serine(1-) residue + H2O <-> 7-Hydroxy-7-oxoheptanoyl-[acyl-carrier protein] + Methanol | cytosol | 3.1.1.85 | pgn:PGN_0468 | -
S-Adenosyl-L-Methionine:Malonyl-Coa O-Methyltransferase | Malonyl-CoA + S-Adenosyl-L-methionine <-> Malonyl-CoA methyl ester + S-Adenosyl-homocysteine | cytosol | 2.1.1.197 | pgt:PGTDC60_0654 | -
6-Carboxyhexanoyl-Coa:L-Alanine C-Carboxyhexanoyltransferase (Decarboxylating) | Pimeloyl-CoA + L-Alanine + H+ <-> 8-Amino-7-oxononanoate + CoA + CO2 | cytosol | 2.3.1.47 | pgt:PGTDC60_1168 or pgn:PGN_1721 | -
7,8-diaminonanoate transaminase | S-Adenosyl-L-methionine + 8-Amino-7-oxononanoate <-> S-Adenosyl-4-methylthio-2-oxobutanoate + 7-8-Diaminononanoate | cytosol | 2.6.1.62 | pgt:PGTDC60_1338 | -
7,8-Diaminononanoate:carbon-dioxide cyclo-ligase | 7-8-Diaminononanoate + ATP + CO2 -> Dethiobiotin + ADP + Phosphate + 3 H+ | cytosol | 6.3.3.3 | pgi:PG_2053 | -

Subsystem: Biotin metabolism